Organism: Mus musculus
Category: Metabolite Pathway / Metabolic
Propagated by homology from SMP0036071

Description
A triglyceride (TG, triacylglycerol, TAG, or triacylglyceride) is an ester derived from glycerol and three fatty acids. Triglycerides are the main constituents of body fat in humans and other animals, as well as vegetable fat. They are also present in the blood to enable the bidirectional transference of adipose fat and blood glucose from the liver, and are a major component of human skin oils (Wikipedia). De novo biosynthesis of triglycerides is also known as the phosphatidic acid pathway, and it is mainly associated with the liver and adipose tissue. All membrane-localized enzymes are coloured dark green in the image. First, dihydroxyacetone phosphate (or glycerone phosphate) from glycolysis is used by the cytosolic enzyme glycerol-3-phosphate dehydrogenase [NAD(+)] to synthesize sn-glycerol 3-phosphate. Second, the mitochondrial outer membrane enzyme glycerol-3-phosphate acyltransferase esterifies an acyl-group to the sn-1 position of sn-glycerol 3-phosphate to form 1-acyl-sn-glycerol 3-phosphate (lysophosphatidic acid or LPA). The next three steps are localized to the endoplasmic reticulum membrane. The enzyme 1-acyl-sn-glycerol-3-phosphate acyltransferase converts LPA into phosphatidic acid (1,2-diacyl-sn-glycerol 3-phosphate) by esterifying an acyl-group to the sn-2 position of the glycerol backbone. Next, magnesium-dependent phosphatidate phosphatase catalyzes the conversion of phosphatidic acid into diacylglycerol. Last, the enzyme diacylglycerol O-acyltransferase synthesizes triacylglycerol from diacylglycerol and a fatty acyl-CoA.

Proteins
Diacylglycerol O-acyltransferase 1 (Dgat1, Q9Z2A7); Glycerol-3-phosphate acyltransferase 1, mitochondrial (Gpam, Q61586); Phosphatidate phosphatase LPIN1 (Lpin1, Q91ZP3); 1-acyl-sn-glycerol-3-phosphate acyltransferase beta (Agpat2, Q8K3K7); Glycerol-3-phosphate dehydrogenase [NAD(+)], cytoplasmic (Gpd1, P13707)

Metabolites
Coenzyme A; DG(22:0/14:0/0:0); Dihydroxyacetone phosphate; Docosanoyl-CoA; Glycerol 3-phosphate; Hydrogen Ion; Isotetradecanoyl-CoA; LPA(22:0/0:0); NAD; NADH; PA(22:0/14:0); Phosphate; TG(22:0/14:0/i-14:0); Tetradecanoyl-CoA; Water

Reactions and transport
1. NADH + Dihydroxyacetone phosphate + Hydrogen Ion => NAD + Glycerol 3-phosphate; enzyme: Glycerol-3-phosphate dehydrogenase [NAD(+)], cytoplasmic (Gpd1)
2. Docosanoyl-CoA + Glycerol 3-phosphate => Coenzyme A + LPA(22:0/0:0); enzyme: Glycerol-3-phosphate acyltransferase 1, mitochondrial (Gpam)
3. Transport: LPA(22:0/0:0) [Mitochondrial Outer Membrane] => LPA(22:0/0:0) [Endoplasmic Reticulum Membrane]
4. Tetradecanoyl-CoA + LPA(22:0/0:0) => Coenzyme A + PA(22:0/14:0); enzyme: 1-acyl-sn-glycerol-3-phosphate acyltransferase beta (Agpat2)
5. Water + PA(22:0/14:0) => DG(22:0/14:0/0:0) + Phosphate; enzyme: Phosphatidate phosphatase LPIN1 (Lpin1)
6. Isotetradecanoyl-CoA + DG(22:0/14:0/0:0) => TG(22:0/14:0/i-14:0) + Coenzyme A; enzyme: Diacylglycerol O-acyltransferase 1 (Dgat1)

Linked pathways
Glycolysis via Dihydroxyacetone phosphate

References
PMID 8944226, PMID 3027100, PMID 3755721, PMID 3015943, PMID 11792863, PMID 11138012, PMID 16141072

Pathway: De Novo Triacylglycerol Biosynthesis TG(22:0/14:0/i-14:0) (SMP0102489, PW103529)